One subsystem of AGORA 1.03 Bacillus thuringiensis serovar thuringiensis str. T01001, a genome-scale metabolic model of Bacillus thuringiensis serovar thuringiensis str. T01001: 10 reactions and 12 genes.

1. D-Fructose 1-Phosphate D-Glyceraldehyde-3-Phosphate-Lyase, EC 4.1.2.13
   D-Fructose 1-phosphate ⇌ Dihydroxyacetone phosphate + D-Glyceraldehyde  (cytosol)
   Genes: g.2101.peg.4022

2. Triokinase, EC 2.7.1.28
   ATP + D-Glyceraldehyde → ADP + Glyceraldehyde 3-phosphate + H+  (cytosol)
   Genes: g.2101.peg.2011

3. Fucokinase, EC 2.7.1.52
   ATP + L-fucose → ADP + L-Fucose 1-phosphate + H+  (cytosol)
   Genes: g.2101.peg.4082

4. mannose-1-phosphate guanylyltransferase, EC 2.7.7.13
   GTP + H+ + D-Mannose 1-phosphate → GDP-alpha-D-mannose(2-) + Diphosphate  (cytosol)
   Genes: g.2101.peg.5143 or g.2101.peg.5143

5. Mannose-1-Phosphate Guanylyltransferase (GDP), EC 2.7.7.22
   GDP + H+ + D-Mannose 1-phosphate → GDP-alpha-D-mannose(2-) + phosphate  (cytosol)
   Genes: g.2101.peg.5221 or g.2101.peg.5221

6. Phosphomannomutase, EC 5.4.2.8
   D-Mannose 1-phosphate ⇌ D-Mannose 6-phosphate  (cytosol)
   Genes: g.2101.peg.5143

7. Mannose-6-Phosphate Isomerase, EC 5.3.1.8
   D-Mannose 6-phosphate ⇌ D-Fructose 6-phosphate  (cytosol)
   Genes: g.2101.peg.4049 or g.2101.peg.4183 or g.2101.peg.5793 or g.2101.peg.5518

8. UTP:D-Fructose-6-Phosphate 1-Phosphotransferase
   D-Fructose 6-phosphate + UTP → D-Fructose 1,6-bisphosphate + H+ + UDP  (cytosol)
   Genes: g.2101.peg.6131

9. xylose isomerase, EC 5.3.1.5
   D-glucose ⇌ D-Fructose  (cytosol)
   Genes: g.2101.peg.1160

10. Hexokinase (D-Fructose:ATP), EC 2.7.1.1, 2.7.1.4
   ATP + D-Fructose → ADP + D-Fructose 6-phosphate + H+  (cytosol)
   Genes: g.2101.peg.1440

Subsystem: Fructose and mannose metabolism